Path2Models BMID000000141767: Chloroalkane and chloroalkene degradation
Organism: Thermosipho melanesiensis (strain BI429 / DSM 12029)
1 reaction and 1 gene.
The model assigns no subsystems; reactions are grouped by the KEGG pathway of their KEGG reaction, so a group may be only a fragment of its pathway. Arrows are two-way because the pipeline did not curate directions.

1. R05351 (MNXR16035_i), EC 1.1.1.-
   H(+) + NADH(2-) + acetyl-CoA(4-) <=> CoA + oxirane + NAD(+)  (intracellular)
   Genes: Tmel_0807